Folate biosynthesis in Segatella copri
Subsystem of 165179.0 (lanl/friendlyNets), a genome-scale metabolic model of Segatella copri. It holds 13 reactions and 13 genes.
The model file names no subsystems; reactions are grouped by the subsystem or pathway that their identifiers have in BiGG, VMH, KEGG or MetaCyc, so a group may be only a fragment of its pathway.

reaction | equation | compartment | EC | gene rule | PMID
rxn01257_c0: chorismate:L-glutamine aminotransferase | L-Glutamine + Chorismate ⇌ ADC + L-Glutamate | cytosol | 2.6.1.85 | QNT65250.1 | -
rxn01603_c0: 7,8-dihydropteroate:L-glutamate ligase (ADP-forming) | ATP + L-Glutamate + Dihydropteroate → ADP + Phosphate + H+ + Dihydrofolate | cytosol | 6.3.2.12, 6.3.2.17 | QNT65626.1 and QNT65626.1 | -
rxn00689_c0: Tetrahydrofolate:L-glutamate gamma-ligase (ADP-forming) | ATP + L-Glutamate + Tetrahydrofolate → THF-L-glutamate + ADP + Phosphate + H+ | cytosol | 6.3.2.17 | QNT65626.1 | -
rxn00302_c0: GTP 8,9-hydrolase | H2O + GTP → Formamidopyrimidine nucleoside triphosphate | cytosol | 3.5.4.16 | QNT65712.1 or QNT67731.1 | -
rxn03419_c0: formamidopyrimidine nucleoside triphosphate amidohydrolase | Formamidopyrimidine nucleoside triphosphate + H2O ⇌ 2,5-Diaminopyrimidine nucleoside triphosphate + Formate + H+ | cytosol | 3.5.4.16 | QNT65712.1 or QNT67731.1 | -
rxn03421_c0: 2,5-Diaminopyrimidine nucleoside triphosphate mutase | 2,5-Diaminopyrimidine nucleoside triphosphate ⇌ 2,5-Diamino-6-(5'-triphosphoryl-3',4'-trihydroxy-2'-oxopentyl)- amino-4-oxopyrimidine | cytosol | 3.5.4.16 | QNT65712.1 or QNT67731.1 | -
rxn03174_c0: 2-Amino-4-hydroxy-6-(erythro-1,2,3-trihydroxypropyl) dihydropteridine triphosphate hydrolase | 2,5-Diamino-6-(5'-triphosphoryl-3',4'-trihydroxy-2'-oxopentyl)- amino-4-oxopyrimidine → 7,8-Dihydroneopterin 3'-triphosphate + H2O | cytosol | 3.5.4.16 | QNT66344.1 or QNT65712.1 or QNT67731.1 | -
rxn03167_c0: 2-Amino-4-hydroxy-6-(erythro-1,2,3-trihydroxypropyl) dihydropteridine triphosphate phosphohydrolase (alkaline optimum) | 3 H2O + 7,8-Dihydroneopterin 3'-triphosphate → 3 Phosphate + 3 H+ + Dihydroneopterin | cytosol | 3.1.3.1 | QNT67312.1 or QNT66594.1 | -
rxn02504_c0: 2-amino-4-hydroxy-6-(D-erythro-1,2,3-trihydroxypropyl)-7,8-dihydropteridine glycolaldehyde-lyase | Dihydroneopterin ⇌ Glycolaldehyde + 6-hydroxymethyl dihydropterin | cytosol | 4.1.2.25 | QNT67759.1 | -
rxn02503_c0: ATP:2-amino-4-hydroxy-6-hydroxymethyl-7,8-dihydropteridine 6'-pyrophosphotransferase | ATP + 6-hydroxymethyl dihydropterin → AMP + H+ + 2-Amino-4-hydroxy-6-hydroxymethyl-7-8-dihydropteridinediphosphate | cytosol | 2.7.6.3 | QNT66215.1 or QNT67745.1 | -
rxn02201_c0: 2-amino-4-hydroxy-6-hydroxymethyl-7,8-dihydropteridine-diphosphate:4-aminobenzoate 2-amino-4-hydroxydihydropteridine-6-methenyltransferase | ABEE + 2-Amino-4-hydroxy-6-hydroxymethyl-7-8-dihydropteridinediphosphate → PPi + H+ + Dihydropteroate | cytosol | 2.5.1.15 | QNT66215.1 or QNT67745.1 or QNT66798.1 or QNT67462.1 | -
rxn02200_c0: 2-amino-4-hydroxy-6-hydroxymethyl-7,8-dihydropteridine:4-aminobenzoate 2-amino-4-hydroxydihydropteridine-6-methenyltransferase | ABEE + 6-hydroxymethyl dihydropterin ⇌ H2O + Dihydropteroate | cytosol | 2.5.1.15 | QNT66215.1 or QNT67745.1 or QNT66798.1 or QNT67462.1 | -
rxn07436_c0: 7-aminomethyl-7-carbaguanine:NADP+ oxidoreductase | Base Q + 2 NADP ⇌ 7-Cyano-7-deazaguanine + 2 NADPH + 3 H+ | cytosol | 1.7.1.13 | QNT66451.1 | -